One subsystem of Path2Models BMID000000141913, a genome-scale metabolic model of Leuconostoc mesenteroides subsp. mesenteroides (strain ATCC 8293 / NCDO 523): 5 reactions and 10 genes.
The model assigns no subsystems; reactions are grouped by the KEGG pathway of their KEGG reaction, so a group may be only a fragment of its pathway. Arrows are two-way because the pipeline did not curate directions.

reaction | equation | compartment | EC | gene rule | PMID
Acetyl-CoA:carbon-dioxide ligase (ADP-forming) | H(+) + malonyl-CoA(5-) + ADP + phosphate <-> acetyl-CoA(4-) + ATP + bicarbonate | intracellular | 6.4.1.2 | accB [LEUM_0315] or accC [LEUM_0317] or LEUM_RS01540 [LEUM_0318] or accA [LEUM_0319] or LEUM_RS04800 [LEUM_0983] or LEUM_RS04805 [LEUM_0984] | -
ATP:propanoate phosphotransferase | ATP + propionate <-> propanoyl phosphate + ADP | intracellular | 2.7.2.1, 2.7.2.15 | LEUM_RS02290 [LEUM_0469] or LEUM_RS06250 [LEUM_1280] | -
propanoyl-CoA:phosphate propanoyltransferase | CoA + propanoyl phosphate <-> propionyl-CoA(4-) + phosphate | intracellular | 2.3.1.8, 2.3.1.n10 | pta [LEUM_1466] | -
beta-alanine:2-oxoglutarate aminotransferase | 3-oxopropanoate + L-glutamate <-> beta-alanine zwitterion + 2-oxoglutarate | intracellular | 2.6.1.19, 2.6.1.55 | LEUM_RS02715 [LEUM_0555] | -
L-Alanine:3-oxopropanoate aminotransferase | 3-oxopropanoate + L-alanine zwitterion <-> beta-alanine zwitterion + pyruvate | intracellular | 2.6.1.18 | LEUM_RS02715 [LEUM_0555] | -

Subsystem: Propanoate metabolism